One subsystem of SRR9219898.asm1 (Gibbons-Lab/2021_microbiome_course_data), a genome-scale metabolic model of an organism or community that the file does not name: 3 reactions and 4 genes.
The model file names no subsystems; reactions are grouped by the subsystem or pathway that their identifiers have in BiGG, VMH, KEGG or MetaCyc, so a group may be only a fragment of its pathway.

- 2 Reduced glutathione + Hydrogen peroxide → Oxidized glutathione + 2 H2O in the extracellular space. Glutathione peroxidase (EC 1.11.1.9), encoded by k141_108_39. Rhea 16833, 16834; KEGG R00274; MetaNetX MNXR100446.
- 2 Reduced glutathione + Hydrogen peroxide → Oxidized glutathione + 2 H2O in the cytosol. Glutathione peridoxase (EC 1.11.1.9), encoded by k141_108_39 or k141_143_25 or k141_225_13. Rhea 16833, 16834; KEGG R00274; MetaNetX MNXR100446.
- Reduced glutathione + H2O → Cys Gly + L-Glutamate in the cytosol. Glutathione hydralase (periplasmic) (EC 3.4.19.13), encoded by k141_21_18. Rhea 28807, 28808; KEGG R00494; MetaNetX MNXR100136.

Subsystem: Glutathione metabolism